Cardiolipin Biosynthesis CL(13:0/13:0/15:0/i-16:0) (PW226787)

Organism: Homo sapiens
Category: Metabolic

Description
Cardiolipin (CL) is an important component of the inner mitochondrial membrane where it constitutes about 20% of the total lipid composition. It is essential for the optimal function of numerous enzymes that are involved in mitochondrial energy metabolism (Wikipedia). Cardiolipin biosynthesis occurs mainly in the mitochondria, but there also exists an alternative synthesis route for CDP-diacylglycerol that takes place in the endoplasmic reticulum. This second route may supplement this pathway. All membrane-localized enzymes are coloured dark green in the image. First, dihydroxyacetone phosphate (or glycerone phosphate) from glycolysis is used by the cytosolic enzyme glycerol-3-phosphate dehydrogenase [NAD(+)] to synthesize sn-glycerol 3-phosphate. Second, the mitochondrial outer membrane enzyme glycerol-3-phosphate acyltransferase esterifies an acyl-group to the sn-1 position of sn-glycerol 3-phosphate to form 1-acyl-sn-glycerol 3-phosphate (lysophosphatidic acid or LPA). Third, the enzyme 1-acyl-sn-glycerol-3-phosphate acyltransferase converts LPA into phosphatidic acid (PA or 1,2-diacyl-sn-glycerol 3-phosphate) by esterifying an acyl-group to the sn-2 position of the glycerol backbone. PA is then transferred to the inner mitochondrial membrane to continue cardiolipin synthesis. Fourth, magnesium-dependent phosphatidate cytidylyltransferase catalyzes the conversion of PA into CDP-diacylglycerol. Fifth, CDP-diacylglycerol--glycerol-3-phosphate 3-phosphatidyltransferase synthesizes phosphatidylglycerophosphate (PGP). Sixth, phosphatidylglycerophosphatase and protein-tyrosine phosphatase dephosphorylates PGP to form phosphatidylglycerol (PG). Last, cardiolipin synthase catalyzes the synthesis of cardiolipin by transferring a phosphatidyl group from a second CDP-diacylglycerol to PG. It requires a divalent metal cation cofactor.

Reactions among these elements
1. Dihydroxyacetone phosphate + NADH => Glycerol 3-phosphate + NAD; catalysed by Glycerol-3-phosphate dehydrogenase [NAD(+)], cytoplasmic (GPD1)

Proteins
Glycerol-3-phosphate dehydrogenase [NAD(+)], cytoplasmic (GPD1, P21695); 1-Acyl-sn-glycerol-3-phosphate acyltransferase epsilon (AGPAT5, Q9NUQ2); Phosphatidate cytidylyltransferase 2 (CDS2, O95674); CDP-diacylglycerol--glycerol-3-phosphate 3-phosphatidyltransferase, mitochondrial (PGS1, Q32NB8); Phosphatidylglycerophosphatase and protein-tyrosine phosphatase 1 (PTPMT1, Q8WUK0); Cardiolipin synthase (CRLS1, Q9UJA2); Glycerol-3-phosphate acyltransferase

Genes in the diagram
GPAM

Metabolites
Coenzyme A; Cytidine monophosphate; Cytidine triphosphate; Dihydroxyacetone phosphate; Glycerol 3-phosphate; Hydrogen Ion; NAD; NADH; PG(16:0/16:0); Phosphate; Pyrophosphate; Tridecanoyl-CoA; Water

References
PMID 16678169, PMID 21173190, PMID 22409430, PMID 18238778, PMID 16460752